# Cardiolipin Biosynthesis CL(20:4(5Z,8Z,11Z,14Z)/22:6(4Z,7Z,10Z,13Z,16Z,19Z)/18:1(9Z)/20:5(5Z,8Z,11Z,14Z,17Z)) (SMP0287217)

Organism: Homo sapiens
Category: Metabolite Pathway / Metabolic

## Description
Cardiolipin (CL) is an important component of the inner mitochondrial membrane where it constitutes about 20% of the total lipid composition. It is essential for the optimal function of numerous enzymes that are involved in mitochondrial energy metabolism (Wikipedia). Cardiolipin biosynthesis occurs mainly in the mitochondria, but there also exists an alternative synthesis route for CDP-diacylglycerol that takes place in the endoplasmic reticulum. This second route may supplement this pathway. All membrane-localized enzymes are coloured dark green in the image. First, dihydroxyacetone phosphate (or glycerone phosphate) from glycolysis is used by the cytosolic enzyme glycerol-3-phosphate dehydrogenase [NAD(+)] to synthesize sn-glycerol 3-phosphate. Second, the mitochondrial outer membrane enzyme glycerol-3-phosphate acyltransferase esterifies an acyl-group to the sn-1 position of sn-glycerol 3-phosphate to form 1-acyl-sn-glycerol 3-phosphate (lysophosphatidic acid or LPA). Third, the enzyme 1-acyl-sn-glycerol-3-phosphate acyltransferase converts LPA into phosphatidic acid (PA or 1,2-diacyl-sn-glycerol 3-phosphate) by esterifying an acyl-group to the sn-2 position of the glycerol backbone. PA is then transferred to the inner mitochondrial membrane to continue cardiolipin synthesis. Fourth, magnesium-dependent phosphatidate cytidylyltransferase catalyzes the conversion of PA into CDP-diacylglycerol. Fifth, CDP-diacylglycerol--glycerol-3-phosphate 3-phosphatidyltransferase synthesizes phosphatidylglycerophosphate (PGP). Sixth, phosphatidylglycerophosphatase and protein-tyrosine phosphatase dephosphorylates PGP to form phosphatidylglycerol (PG). Last, cardiolipin synthase catalyzes the synthesis of cardiolipin by transferring a phosphatidyl group from a second CDP-diacylglycerol to PG. It requires a divalent metal cation cofactor.

## Reactions among these elements
1. Dihydroxyacetone phosphate + NADH => Glycerol 3-phosphate + NAD; catalysed by Glycerol-3-phosphate dehydrogenase [NAD(+)], cytoplasmic (GPD1)
2. Arachidonyl-CoA + Glycerol 3-phosphate => Coenzyme A + LysoPA(20:4(5Z,8Z,11Z,14Z)/0:0); catalysed by Glycerol-3-phosphate acyltransferase (GPAM)
3. LysoPA(20:4(5Z,8Z,11Z,14Z)/0:0) + Docosahexaenoyl-CoA => PA(20:4(5Z,8Z,11Z,14Z)/22:6(4Z,7Z,10Z,13Z,16Z,19Z)) + Coenzyme A; catalysed by 1-Acyl-sn-glycerol-3-phosphate acyltransferase epsilon (AGPAT5)
4. Cytidine triphosphate + PA(20:4(5Z,8Z,11Z,14Z)/22:6(4Z,7Z,10Z,13Z,16Z,19Z)) => Pyrophosphate + CDP-DG(20:4(5Z,8Z,11Z,14Z)/22:6(4Z,7Z,10Z,13Z,16Z,19Z)); catalysed by Phosphatidate cytidylyltransferase 2 (CDS2)
5. CDP-DG(20:4(5Z,8Z,11Z,14Z)/22:6(4Z,7Z,10Z,13Z,16Z,19Z)) + Glycerol 3-phosphate => PGP(20:4(5Z,8Z,11Z,14Z)/22:6(4Z,7Z,10Z,13Z,16Z,19Z)) + Cytidine monophosphate; catalysed by CDP-diacylglycerol--glycerol-3-phosphate 3-phosphatidyltransferase, mitochondrial (PGS1)

## Proteins
Glycerol-3-phosphate dehydrogenase [NAD(+)], cytoplasmic (GPD1, P21695); 1-Acyl-sn-glycerol-3-phosphate acyltransferase epsilon (AGPAT5, Q9NUQ2); Phosphatidate cytidylyltransferase 2 (CDS2, O95674); CDP-diacylglycerol--glycerol-3-phosphate 3-phosphatidyltransferase, mitochondrial (PGS1, Q32NB8); Phosphatidylglycerophosphatase and protein-tyrosine phosphatase 1 (PTPMT1, Q8WUK0); Cardiolipin synthase (CRLS1, Q9UJA2); Glycerol-3-phosphate acyltransferase

## Genes in the diagram
GPAM

## Metabolites
Arachidonyl-CoA; CDP-DG(18:1(9Z)/20:5(5Z,8Z,11Z,14Z,17Z)); CDP-DG(20:4(5Z,8Z,11Z,14Z)/22:6(4Z,7Z,10Z,13Z,16Z,19Z)); Coenzyme A; Cytidine monophosphate; Cytidine triphosphate; Dihydroxyacetone phosphate; Docosahexaenoyl-CoA; Glycerol 3-phosphate; Hydrogen Ion; LysoPA(20:4(5Z,8Z,11Z,14Z)/0:0); NAD; NADH; PA(20:4(5Z,8Z,11Z,14Z)/22:6(4Z,7Z,10Z,13Z,16Z,19Z)); PG(16:0/16:0); PGP(20:4(5Z,8Z,11Z,14Z)/22:6(4Z,7Z,10Z,13Z,16Z,19Z)); Phosphate; Pyrophosphate; Water

## References
PMID 16678169, PMID 21173190, PMID 22409430, PMID 18238778, PMID 24549054, PMID 7772607, PMID 14702039, PMID 17974005